Metabolic pathways - Pontibacillus sp. HMF3514 (part 3 of 7)
KEGG pathway pof01100
Organism: Pontibacillus sp. HMF3514 (Prokaryotes > Bacteria > Bacilli > Pontibacillus)
The steps and any description are KEGG's general ones. This genome's genes are matched to them by orthology.

[Coenzyme A biosynthesis, pantothenate => CoA (module M00120, complete in this genome)]
4) Pantetheine 4'-phosphate <=> Dephospho-CoA. ATP + Pantetheine 4'-phosphate <=> Diphosphate + Dephospho-CoA (R03035, EC 2.7.7.3). Catalysed by pantetheine-phosphate adenylyltransferase: coaD (GS400_08585).
5) Dephospho-CoA <=> CoA. ATP + Dephospho-CoA <=> ADP + CoA (R00130, EC 2.7.1.24). Catalysed by dephospho-CoA kinase: GS400_14840.

[Molybdenum cofactor biosynthesis, GTP => molybdenum cofactor (module M00880, complete in this genome)]
1) GTP <=> (8S)-3',8-Cyclo-7,8-dihydroguanosine 5'-triphosphate. GTP + S-Adenosyl-L-methionine + Reduced acceptor <=> (8S)-3',8-Cyclo-7,8-dihydroguanosine 5'-triphosphate + 5'-Deoxyadenosine + L-Methionine + Acceptor (R09394, EC 4.1.99.22). Catalysed by GTP 3',8-cyclase: moaA (GS400_07935), moaA (GS400_18150).
2) (8S)-3',8-Cyclo-7,8-dihydroguanosine 5'-triphosphate <=> Precursor Z. (8S)-3',8-Cyclo-7,8-dihydroguanosine 5'-triphosphate + H2O <=> Precursor Z + Diphosphate (R11372, EC 4.6.1.17). Catalysed by cyclic pyranopterin monophosphate synthase: moaC (GS400_01835).
3) Precursor Z <=> Molybdopterin. Precursor Z + 2 Thiocarboxy-[sulfur-carrier protein] <=> Molybdopterin + 2 Sulfur-carrier protein (R09395, EC 2.8.1.12). Catalysed by molybdopterin synthase catalytic subunit: GS400_05055.
4) Molybdopterin <=> Adenylated molybdopterin. ATP + Molybdopterin <=> Diphosphate + Adenylated molybdopterin (R09726, EC 2.7.7.75). Catalysed by molybdopterin adenylyltransferase: GS400_15060.
5) Adenylated molybdopterin <=> Molybdoenzyme molybdenum cofactor. Adenylated molybdopterin + Molybdate <=> Molybdoenzyme molybdenum cofactor + AMP + H2O (R09735, EC 2.10.1.1). Catalysed by molybdopterin molybdotransferase: GS400_07930.

[Adenine ribonucleotide biosynthesis, IMP => ADP,ATP (module M00049, complete in this genome)]
1) IMP <=> N6-(1,2-Dicarboxyethyl)-AMP. GTP + IMP + L-Aspartate <=> GDP + Orthophosphate + N6-(1,2-Dicarboxyethyl)-AMP (R01135, EC 6.3.4.4). Catalysed by adenylosuccinate synthase: GS400_19860.
2) N6-(1,2-Dicarboxyethyl)-AMP <=> AMP. N6-(1,2-Dicarboxyethyl)-AMP <=> Fumarate + AMP (R01083, EC 4.3.2.2). Catalysed by adenylosuccinate lyase: purB.
3) AMP <=> ADP. ATP + AMP <=> 2 ADP (R00127, EC 2.7.4.3). Catalysed by adenylate kinase: GS400_00895.
4) ADP <=> ATP. ATP + NDP <=> ADP + Nucleoside triphosphate (R00331, EC 2.7.4.6). Catalysed by nucleoside-diphosphate kinase: GS400_10965.

[Polyamine biosynthesis, arginine => agmatine => putrescine => spermidine (module M00133, complete in this genome)]
1) L-Arginine <=> Agmatine. L-Arginine <=> Agmatine + CO2 (R00566, EC 4.1.1.19). Catalysed by arginine decarboxylase: GS400_00250, GS400_08365.
2) Agmatine <=> Putrescine. Agmatine + H2O <=> Putrescine + Urea (R01157, EC 3.5.3.11). Catalysed by agmatinase: speB (GS400_18400).
3) New starting compound: S-Adenosyl-L-methionine <=> S-Adenosylmethioninamine. S-Adenosyl-L-methionine + H+ <=> S-Adenosylmethioninamine + CO2 (R00178, EC 4.1.1.50). Catalysed by S-adenosylmethionine decarboxylase: GS400_14830.
4) S-Adenosylmethioninamine + Putrescine <=> Spermidine. S-Adenosylmethioninamine + Putrescine <=> 5'-Methylthioadenosine + Spermidine (R01920, EC 2.5.1.16). Catalysed by spermidine synthase: GS400_15005, speE (GS400_18405).

[C1-unit interconversion, prokaryotes (module M00140, complete in this genome)]
1) Tetrahydrofolate <=> 5,10-Methylenetetrahydrofolate. 5,10-Methylenetetrahydrofolate + Glycine + H2O <=> Tetrahydrofolate + L-Serine (R00945, EC 2.1.2.1). Catalysed by glycine hydroxymethyltransferase: GS400_18075.
2) 5,10-Methylenetetrahydrofolate <=> 5,10-Methenyltetrahydrofolate. 5,10-Methylenetetrahydrofolate + NADP+ <=> 5,10-Methenyltetrahydrofolate + NADPH (R01220, EC 1.5.1.5). Catalysed by methylenetetrahydrofolate dehydrogenase (NADP+) / methenyltetrahydrofolate cyclohydrolase: folD (GS400_13140).
3) 5,10-Methenyltetrahydrofolate <=> 10-Formyltetrahydrofolate. 5,10-Methenyltetrahydrofolate + H2O <=> 10-Formyltetrahydrofolate + H+ (R01655, EC 3.5.4.9). Catalysed by methylenetetrahydrofolate dehydrogenase (NADP+) / methenyltetrahydrofolate cyclohydrolase: folD.
4) 10-Formyltetrahydrofolate <=> Tetrahydrofolate. Tetrahydrofolate + Formate + ATP <=> ADP + Orthophosphate + 10-Formyltetrahydrofolate (R00943, EC 6.3.4.3). Catalysed by formate--tetrahydrofolate ligase: GS400_10640.

[Histidine degradation, histidine => N-formiminoglutamate => glutamate (module M00045, complete in this genome)]
1) L-Histidine <=> Urocanate. L-Histidine <=> Urocanate + Ammonia (R01168, EC 4.3.1.3). Catalysed by histidine ammonia-lyase: hutH (GS400_06265), hutH (GS400_07470).
2) Urocanate <=> 4-Imidazolone-5-propanoate. 4-Imidazolone-5-propanoate <=> Urocanate + H2O (R02914, EC 4.2.1.49). Catalysed by urocanate hydratase: hutU (GS400_06250), hutU (GS400_07465).
3) 4-Imidazolone-5-propanoate <=> N-Formimino-L-glutamate. 4-Imidazolone-5-propanoate + H2O <=> N-Formimino-L-glutamate (R02288, EC 3.5.2.7). Catalysed by imidazolonepropionase: GS400_06255, GS400_07460.
4) N-Formimino-L-glutamate <=> N-Formyl-L-glutamate. Reaction R02286. No gene is listed for this step.
5) N-Formyl-L-glutamate <=> L-Glutamate. Reaction R00525. No gene is listed for this step.
* Alternative to steps 4-5: N-Formimino-L-glutamate <=> L-Glutamate. N-Formimino-L-glutamate + H2O <=> L-Glutamate + Formamide (R02285, EC 3.5.3.8). Catalysed by formiminoglutamase: GS400_06260.

[Assimilatory sulfate reduction, sulfate => H2S (module M00176, complete in this genome)]
1) Sulfate <=> Adenylyl sulfate. ATP + Sulfate <=> Diphosphate + Adenylyl sulfate (R00529, EC 2.7.7.4). Catalysed by sulfate adenylyltransferase: sat (GS400_05995).
2) Adenylyl sulfate <=> 3'-Phosphoadenylyl sulfate. ATP + Adenylyl sulfate <=> ADP + 3'-Phosphoadenylyl sulfate (R00509, EC 2.7.1.25). Catalysed by adenylylsulfate kinase: cysC (GS400_06005).
3) 3'-Phosphoadenylyl sulfate <=> Sulfite. Thioredoxin + 3'-Phosphoadenylyl sulfate <=> Thioredoxin disulfide + Sulfite + Adenosine 3',5'-bisphosphate (R02021, EC 1.8.4.8). Catalysed by phosphoadenosine phosphosulfate reductase: GS400_06010.
4) Sulfite <=> Hydrogen sulfide. Hydrogen sulfide + 3 NADP+ + 3 H2O <=> Sulfite + 3 NADPH + 3 H+ (R00858, EC 1.8.1.2). Catalysed by sulfite reductase (NADPH) flavoprotein alpha-component: GS400_06035; sulfite reductase (NADPH) hemoprotein beta-component: cysI (GS400_06040).

[Glycine cleavage system (module M00621, complete in this genome)]
1) Glycine + Lipoylprotein <=> [Protein]-S8-aminomethyldihydrolipoyllysine + CO2 (R03425, EC 1.4.4.2). Catalysed by glycine cleavage system P protein (glycine dehydrogenase) subunit 1: GS400_13285; glycine cleavage system P protein (glycine dehydrogenase) subunit 2: GS400_13280.
2) [Protein]-S8-aminomethyldihydrolipoyllysine + Tetrahydrofolate <=> Dihydrolipoylprotein + 5,10-Methylenetetrahydrofolate + Ammonia (R04125, EC 2.1.2.10). Catalysed by glycine cleavage system T protein (aminomethyltransferase): gcvT (GS400_13290).
3) Dihydrolipoylprotein <=> Lipoylprotein. Dihydrolipoylprotein + NAD+ <=> Lipoylprotein + NADH + H+ (R03815, EC 1.8.1.4). Catalysed by dihydrolipoyl dehydrogenase: lpdA.
4) From the substrate of step 2: Glycine + Tetrahydrofolate <=> Ammonia + 5,10-Methylenetetrahydrofolate. Glycine + Tetrahydrofolate + NAD+ <=> 5,10-Methylenetetrahydrofolate + Ammonia + CO2 + NADH + H+ (R01221, EC 1.4.1.27). Catalysed by glycine cleavage system P protein (glycine dehydrogenase) subunit 1: GS400_13285; glycine cleavage system P protein (glycine dehydrogenase) subunit 2: GS400_13280; dihydrolipoyl dehydrogenase: lpdA; glycine cleavage system T protein (aminomethyltransferase): gcvT; glycine cleavage system H protein: gcvH (GS400_16100).

[Leucine biosynthesis, 2-oxoisovalerate => 2-oxoisocaproate (module M00432, complete in this genome)]
1) 3-Methyl-2-oxobutanoic acid + Acetyl-CoA <=> alpha-Isopropylmalate. alpha-Isopropylmalate + CoA <=> Acetyl-CoA + 3-Methyl-2-oxobutanoic acid + H2O (R01213, EC 2.3.3.13). Catalysed by 2-isopropylmalate synthase: GS400_03555.
2) alpha-Isopropylmalate => (2R,3S)-3-Isopropylmalate. alpha-Isopropylmalate <=> 2-Isopropylmaleate + H2O (R03968, EC 4.2.1.33). Catalysed by 3-isopropylmalate/(R)-2-methylmalate dehydratase large subunit: leuC (GS400_03565); 3-isopropylmalate/(R)-2-methylmalate dehydratase small subunit: leuD (GS400_03570). Then: (2R,3S)-3-Isopropylmalate <=> 2-Isopropylmaleate + H2O (R04001, EC 4.2.1.33). Catalysed by 3-isopropylmalate/(R)-2-methylmalate dehydratase large subunit: leuC; 3-isopropylmalate/(R)-2-methylmalate dehydratase small subunit: leuD.
3) (2R,3S)-3-Isopropylmalate <=> 4-Methyl-2-oxopentanoate. (2R,3S)-3-Isopropylmalate + NAD+ <=> (2S)-2-Isopropyl-3-oxosuccinate + NADH + H+ (R04426, EC 1.1.1.85). Catalysed by 3-isopropylmalate dehydrogenase: leuB (GS400_03560). Then: 4-Methyl-2-oxopentanoate + CO2 <=> (2S)-2-Isopropyl-3-oxosuccinate (R01652). Non-enzymatic.

[Fatty acid biosynthesis, initiation (module M00082, complete in this genome)]
1) Acetyl-CoA <=> Malonyl-CoA. ATP + Acetyl-CoA + HCO3- <=> ADP + Orthophosphate + Malonyl-CoA (R00742, EC 6.4.1.2). Catalysed by acetyl-CoA carboxylase, biotin carboxylase subunit: GS400_09920, accC (GS400_13155); acetyl-CoA carboxylase carboxyl transferase subunit alpha: accA (GS400_14925); acetyl-CoA carboxylase carboxyl transferase subunit beta: GS400_14930; acetyl-CoA carboxylase biotin carboxyl carrier protein: GS400_09925, accB (GS400_13160).
2) Malonyl-CoA <=> Malonyl-[acyl-carrier protein]. Malonyl-CoA + Acyl-carrier protein <=> CoA + Malonyl-[acyl-carrier protein] (R01626, EC 2.3.1.39). Catalysed by [acyl-carrier-protein] S-malonyltransferase: fabD (GS400_09000).
3) From the substrate of step 1: Acetyl-CoA <=> Acetyl-[acyl-carrier protein]. Reaction R01624. No gene is listed for this step.
4) Acetyl-[acyl-carrier protein] + Malonyl-[acyl-carrier protein] <=> Acetoacetyl-[acp]. Reaction R04355 (fabF, GS400_17300), as in step 1 of module M00083.
* Alternative to steps 3-4: Acetyl-CoA + Malonyl-[acyl-carrier protein] <=> Acetoacetyl-[acp]. Acetyl-CoA + Malonyl-[acyl-carrier protein] <=> Acetoacetyl-[acp] + CoA + CO2 (R10707, EC 2.3.1.180). Catalysed by 3-oxoacyl-[acyl-carrier-protein] synthase III: fabH (GS400_05110).

[dTDP-L-Rha biosynthesis, Glc-1P => dTDP-L-Rha (module M00793, complete in this genome)]
1) D-Glucose 1-phosphate <=> dTDP-glucose. dTTP + D-Glucose 1-phosphate <=> Diphosphate + dTDP-glucose (R02328, EC 2.7.7.24). Catalysed by glucose-1-phosphate thymidylyltransferase: rfbA (GS400_17615).
2) dTDP-glucose <=> dTDP-4-oxo-6-deoxy-D-glucose. dTDP-glucose <=> dTDP-4-oxo-6-deoxy-D-glucose + H2O (R06513, EC 4.2.1.46). Catalysed by dTDP-glucose 4,6-dehydratase: rfbB (GS400_17600).
3) dTDP-4-oxo-6-deoxy-D-glucose <=> dTDP-4-dehydro-beta-L-rhamnose (R06514, EC 5.1.3.13). Catalysed by dTDP-4-dehydrorhamnose 3,5-epimerase: rfbC (GS400_17610).
4) dTDP-4-dehydro-beta-L-rhamnose <=> dTDP-L-rhamnose. dTDP-L-rhamnose + NADP+ <=> dTDP-4-dehydro-beta-L-rhamnose + NADPH + H+ (R02777, EC 1.1.1.133). Catalysed by dTDP-4-dehydrorhamnose reductase: rfbD (GS400_17605).

[Proline metabolism (module M00972, complete in this genome)]
1) L-Ornithine <=> L-Glutamate 5-semialdehyde. L-Ornithine + 2-Oxoglutarate <=> L-Glutamate 5-semialdehyde + L-Glutamate (R00667, EC 2.6.1.13). Catalysed by ornithine--oxo-acid transaminase: GS400_02140, GS400_04855.
2) L-Glutamate 5-semialdehyde <=> (S)-1-Pyrroline-5-carboxylate. L-Glutamate 5-semialdehyde <=> (S)-1-Pyrroline-5-carboxylate + H2O (R03314). Non-enzymatic.
3) (S)-1-Pyrroline-5-carboxylate <=> L-Proline. L-Proline + NAD+ <=> (S)-1-Pyrroline-5-carboxylate + NADH + H+ (R01248, EC 1.5.1.2). Catalysed by pyrroline-5-carboxylate reductase: proC (GS400_06940), proC (GS400_19015). Alternatively: L-Proline + NADP+ <=> (S)-1-Pyrroline-5-carboxylate + NADPH + H+ (R01251, EC 1.5.1.2). Catalysed by pyrroline-5-carboxylate reductase: proC.
4) L-Proline <=> (S)-1-Pyrroline-5-carboxylate. L-Proline + Quinone <=> (S)-1-Pyrroline-5-carboxylate + Hydroquinone (R01253, EC 1.5.5.2). Catalysed by proline dehydrogenase: GS400_12870, GS400_16130.

[Serine biosynthesis, glycerate-3P => serine (module M00020, complete in this genome)]
1) 3-Phospho-D-glycerate <=> 3-Phosphonooxypyruvate. 3-Phospho-D-glycerate + NAD+ <=> 3-Phosphonooxypyruvate + NADH + H+ (R01513, EC 1.1.1.95). Catalysed by D-3-phosphoglycerate dehydrogenase / 2-oxoglutarate reductase: GS400_13265.
2) 3-Phosphonooxypyruvate <=> O-Phospho-L-serine. O-Phospho-L-serine + 2-Oxoglutarate <=> 3-Phosphonooxypyruvate + L-Glutamate (R04173, EC 2.6.1.52). Catalysed by phosphoserine aminotransferase: serC (GS400_13270).
3) O-Phospho-L-serine <=> L-Serine. O-Phospho-L-serine + H2O <=> L-Serine + Orthophosphate (R00582, EC 3.1.3.3). Catalysed by phosphoserine phosphatase: GS400_13260.

[C10-C20 isoprenoid biosynthesis, bacteria (module M00364, complete in this genome)]
1) Dimethylallyl diphosphate + Isopentenyl diphosphate <=> Geranyl diphosphate. Dimethylallyl diphosphate + Isopentenyl diphosphate <=> Diphosphate + Geranyl diphosphate (R01658, EC 2.5.1.1). Catalysed by geranylgeranyl diphosphate synthase, type II: GS400_13125.
2) Geranyl diphosphate + Isopentenyl diphosphate <=> trans,trans-Farnesyl diphosphate. Geranyl diphosphate + Isopentenyl diphosphate <=> Diphosphate + trans,trans-Farnesyl diphosphate (R02003, EC 2.5.1.10). Catalysed by geranylgeranyl diphosphate synthase, type II: GS400_13125.
3) trans,trans-Farnesyl diphosphate + Isopentenyl diphosphate <=> Geranylgeranyl diphosphate. trans,trans-Farnesyl diphosphate + Isopentenyl diphosphate <=> Diphosphate + Geranylgeranyl diphosphate (R02061, EC 2.5.1.29). Catalysed by geranylgeranyl diphosphate synthase, type II: GS400_13125.

[Proline biosynthesis, glutamate => proline (module M00015, complete in this genome)]
1) L-Glutamate <=> L-Glutamyl 5-phosphate. ATP + L-Glutamate <=> ADP + L-Glutamyl 5-phosphate (R00239, EC 2.7.2.11). Catalysed by glutamate 5-kinase: proB (GS400_06945), GS400_12815.
2) L-Glutamyl 5-phosphate <=> L-Glutamate 5-semialdehyde. L-Glutamate 5-semialdehyde + Orthophosphate + NADP+ <=> L-Glutamyl 5-phosphate + NADPH + H+ (R03313, EC 1.2.1.41). Catalysed by glutamate-5-semialdehyde dehydrogenase: GS400_06950, GS400_12810.
3) L-Glutamate 5-semialdehyde <=> (S)-1-Pyrroline-5-carboxylate. L-Glutamate 5-semialdehyde <=> (S)-1-Pyrroline-5-carboxylate + H2O (R03314). Non-enzymatic.
4) (S)-1-Pyrroline-5-carboxylate <=> L-Proline. Reaction R01251 (proC), as in step 3 of module M00972.

[UDP-Glc biosynthesis, Glc => UDP-Glc (module M00549, complete in this genome)]
1) alpha-D-Glucose <=> alpha-D-Glucose 6-phosphate. Reaction R01786 (GS400_13410, GS400_19470), as in step 1 of module M00001.
2) alpha-D-Glucose 6-phosphate <=> D-Glucose 1-phosphate. D-Glucose 1-phosphate <=> alpha-D-Glucose 6-phosphate (R00959, EC 5.4.2.2). Catalysed by phosphoglucomutase: GS400_18855.
3) D-Glucose 1-phosphate <=> UDP-glucose. UTP + D-Glucose 1-phosphate <=> Diphosphate + UDP-glucose (R00289, EC 2.7.7.9). Catalysed by UTP--glucose-1-phosphate uridylyltransferase: galU (GS400_17085), galU (GS400_17705).

[Betaine biosynthesis, choline => betaine (module M00555, complete in this genome)]
1) Choline <=> Betaine aldehyde. Choline + Acceptor <=> Betaine aldehyde + Reduced acceptor (R01025, EC 1.1.99.1). Catalysed by choline dehydrogenase: betA (GS400_02120).
2) Betaine aldehyde <=> Betaine. Betaine aldehyde + NAD+ + H2O <=> Betaine + NADH + 2 H+ (R02565, EC 1.2.1.8). Catalysed by betaine-aldehyde dehydrogenase: betB (GS400_02115). Alternatively: Betaine aldehyde + NADP+ + H2O <=> Betaine + NADPH + 2 H+ (R02566, EC 1.2.1.8). Catalysed by betaine-aldehyde dehydrogenase: betB.

[Pyruvate oxidation, pyruvate => acetyl-CoA (module M00307, complete in this genome)]
1) Pyruvate + Thiamin diphosphate => 2-(alpha-Hydroxyethyl)thiamine diphosphate. Pyruvate + Thiamin diphosphate <=> 2-(alpha-Hydroxyethyl)thiamine diphosphate + CO2 (R00014, EC 1.2.4.1, 2.2.1.6). Catalysed by pyruvate dehydrogenase E1 component subunit alpha: pdhA (GS400_08310); pyruvate dehydrogenase E1 component subunit beta: GS400_08315; acetolactate synthase I/II/III large subunit: ilvB, GS400_06925, GS400_17535, GS400_18600; acetolactate synthase I/III small subunit: ilvN.
2) 2-(alpha-Hydroxyethyl)thiamine diphosphate + Enzyme N6-(lipoyl)lysine <=> [Dihydrolipoyllysine-residue acetyltransferase] S-acetyldihydrolipoyllysine + Thiamin diphosphate (R03270, EC 1.2.4.1). Catalysed by pyruvate dehydrogenase E1 component subunit alpha: pdhA; pyruvate dehydrogenase E1 component subunit beta: GS400_08315.
3) [Dihydrolipoyllysine-residue acetyltransferase] S-acetyldihydrolipoyllysine => Acetyl-CoA + Enzyme N6-(dihydrolipoyl)lysine. Acetyl-CoA + Enzyme N6-(dihydrolipoyl)lysine <=> CoA + [Dihydrolipoyllysine-residue acetyltransferase] S-acetyldihydrolipoyllysine (R02569, EC 2.3.1.12). Catalysed by pyruvate dehydrogenase E2 component (dihydrolipoyllysine-residue acetyltransferase): GS400_08320.
* Alternative to steps 1-3: Pyruvate <=> Acetyl-CoA. Pyruvate + CoA + NAD+ <=> Acetyl-CoA + CO2 + NADH + H+ (R00209, EC 1.2.1.104). Catalysed by pyruvate dehydrogenase E1 component subunit alpha: pdhA; pyruvate dehydrogenase E1 component subunit beta: GS400_08315; dihydrolipoyl dehydrogenase: lpdA; pyruvate dehydrogenase E2 component (dihydrolipoyllysine-residue acetyltransferase): GS400_08320. Alternatively: 2 Reduced ferredoxin + Acetyl-CoA + CO2 + 2 H+ <=> 2 Oxidized ferredoxin + Pyruvate + CoA (R01196, EC 1.2.7.11). Catalysed by 2-oxoglutarate/2-oxoacid ferredoxin oxidoreductase subunit alpha: GS400_09580; 2-oxoglutarate/2-oxoacid ferredoxin oxidoreductase subunit beta: GS400_09585.
4) Enzyme N6-(dihydrolipoyl)lysine <=> Enzyme N6-(lipoyl)lysine. Reaction R07618 (lpdA), as in step 6 of module M00009.

[Arginine biosynthesis, ornithine => arginine (module M00844, complete in this genome)]
1) Carbamoyl phosphate + L-Ornithine <=> L-Citrulline. Carbamoyl phosphate + L-Ornithine <=> Orthophosphate + L-Citrulline (R01398, EC 2.1.3.3). Catalysed by ornithine carbamoyltransferase: argF (GS400_10125).
2) L-Citrulline + L-Aspartate <=> N-(L-Arginino)succinate. ATP + L-Citrulline + L-Aspartate <=> AMP + Diphosphate + N-(L-Arginino)succinate (R01954, EC 6.3.4.5). Catalysed by argininosuccinate synthase: GS400_16175.
3) N-(L-Arginino)succinate <=> L-Arginine + Fumarate. N-(L-Arginino)succinate <=> Fumarate + L-Arginine (R01086, EC 4.3.2.1). Catalysed by argininosuccinate lyase: argH (GS400_16170).

[Lipoic acid biosynthesis, animals and bacteria, octanoyl-ACP => dihydrolipoyl-H => dihydrolipoyl-E2 (module M00883, complete in this genome)]
1) Octanoyl-[acp] <=> [Glycine cleavage system H]-N6-octanoyl-L-lysine. Octanoyl-[acp] + Glycine cleavage system H <=> [Glycine cleavage system H]-N6-octanoyl-L-lysine + Acyl-carrier protein (R12428, EC 2.3.1.181). Catalysed by lipoyl(octanoyl) transferase: GS400_15900.
2) [Glycine cleavage system H]-N6-octanoyl-L-lysine <=> Dihydrolipoylprotein. [Glycine cleavage system H]-N6-octanoyl-L-lysine + [Fe-S] cluster scaffold protein carrying a [4Fe-4S]2+ cluster + 2 S-Adenosyl-L-methionine + 2 Reduced [2Fe-2S] ferredoxin + 8 H+ <=> Dihydrolipoylprotein + [Fe-S] cluster scaffold protein + 2 Hydrogen sulfide + 4 Fe2+ + 2 L-Methionine + 2 5'-Deoxyadenosine + 2 Oxidized [2Fe-2S] ferredoxin (R12424, EC 2.8.1.8). Catalysed by lipoyl synthase: lipA (GS400_15895).
3) Dihydrolipoylprotein <=> Enzyme N6-(dihydrolipoyl)lysine. Dihydrolipoylprotein + Lipoyl-carrier protein E2 <=> Glycine cleavage system H + Enzyme N6-(dihydrolipoyl)lysine (R12432, EC 2.3.1.204). Catalysed by lipoyl-[GcvH]:protein N-lipoyltransferase: GS400_18435.

[Cysteine biosynthesis, serine => cysteine (module M00021, complete in this genome)]
1) L-Serine <=> O-Acetyl-L-serine. L-Serine + Acetyl-CoA <=> O-Acetyl-L-serine + CoA (R00586, EC 2.3.1.30). Catalysed by serine O-acetyltransferase: cysE (GS400_00680).
2) O-Acetyl-L-serine + Hydrogen sulfide <=> L-Cysteine. O-Acetyl-L-serine + Hydrogen sulfide <=> L-Cysteine + Acetate (R00897, EC 2.5.1.47). Catalysed by cysteine synthase: cysK (GS400_00515), cysK (GS400_19215).

[Phosphate acetyltransferase-acetate kinase pathway, acetyl-CoA => acetate (module M00579, complete in this genome)]
1) Acetyl-CoA <=> Acetyl phosphate. Acetyl-CoA + Orthophosphate <=> CoA + Acetyl phosphate (R00230, EC 2.3.1.8). Catalysed by phosphate acetyltransferase: pta (GS400_18445).
2) Acetyl phosphate <=> Acetate. ATP + Acetate <=> ADP + Acetyl phosphate (R00315, EC 2.7.2.1). Catalysed by acetate kinase: GS400_15070.

[UDP-GlcA/GalA biosynthesis, UDP-Glc => UDP-GlcA => UDP-GalA (module M00999, complete in this genome)]
1) UDP-glucose <=> UDP-glucuronate. UDP-glucose + H2O + 2 NAD+ <=> UDP-glucuronate + 2 NADH + 2 H+ (R00286, EC 1.1.1.22). Catalysed by UDPglucose 6-dehydrogenase: GS400_02250, GS400_17710.
2) UDP-glucuronate <=> UDP-D-galacturonate (R01385, EC 5.1.3.6). Catalysed by UDP-glucuronate 4-epimerase: GS400_02215.

[UDP-ManNAcA biosynthesis, UDP-GlcNAc => UDP-ManNAcA (module M01014, complete in this genome)]
1) UDP-N-acetyl-alpha-D-glucosamine <=> UDP-N-acetyl-D-mannosamine (R00420, EC 5.1.3.14). Catalysed by UDP-N-acetylglucosamine 2-epimerase (non-hydrolysing): GS400_18060.
2) UDP-N-acetyl-D-mannosamine <=> UDP-N-acetyl-D-mannosaminouronate. UDP-N-acetyl-D-mannosamine + 2 NAD+ + H2O <=> UDP-N-acetyl-D-mannosaminouronate + 2 NADH + 2 H+ (R03317, EC 1.1.1.336). Catalysed by UDP-N-acetyl-D-mannosaminuronic acid dehydrogenase: GS400_17795.

[Histidine biosynthesis, PRPP => histidine (module M00026, partly present)]
1) 5-Phospho-alpha-D-ribose 1-diphosphate <=> 1-(5-Phospho-D-ribosyl)-ATP. 1-(5-Phospho-D-ribosyl)-ATP + Diphosphate <=> ATP + 5-Phospho-alpha-D-ribose 1-diphosphate (R01071, EC 2.4.2.17). Catalysed by ATP phosphoribosyltransferase: GS400_16645; ATP phosphoribosyltransferase regulatory subunit: GS400_16650.
2) 1-(5-Phospho-D-ribosyl)-ATP <=> Phosphoribosyl-AMP. 1-(5-Phospho-D-ribosyl)-ATP + H2O <=> Phosphoribosyl-AMP + Diphosphate (R04035, EC 3.6.1.31). Catalysed by phosphoribosyl-AMP cyclohydrolase / phosphoribosyl-ATP pyrophosphohydrolase: GS400_16620.
3) Phosphoribosyl-AMP <=> 5-(5-Phospho-D-ribosylaminoformimino)-1-(5-phosphoribosyl)-imidazole-4-carboxamide. Phosphoribosyl-AMP + H2O <=> 5-(5-Phospho-D-ribosylaminoformimino)-1-(5-phosphoribosyl)-imidazole-4-carboxamide (R04037, EC 3.5.4.19). Catalysed by phosphoribosyl-AMP cyclohydrolase / phosphoribosyl-ATP pyrophosphohydrolase: GS400_16620.
4) 5-(5-Phospho-D-ribosylaminoformimino)-1-(5-phosphoribosyl)-imidazole-4-carboxamide <=> N-(5'-Phospho-D-1'-ribulosylformimino)-5-amino-1-(5''-phospho-D-ribosyl)-4-imidazolecarboxamide (R04640, EC 5.3.1.16). Catalysed by phosphoribosylformimino-5-aminoimidazole carboxamide ribotide isomerase: hisA (GS400_16630).
5) N-(5'-Phospho-D-1'-ribulosylformimino)-5-amino-1-(5''-phospho-D-ribosyl)-4-imidazolecarboxamide <=> D-erythro-1-(Imidazol-4-yl)glycerol 3-phosphate. N-(5'-Phospho-D-1'-ribulosylformimino)-5-amino-1-(5''-phospho-D-ribosyl)-4-imidazolecarboxamide + L-Glutamine <=> D-erythro-1-(Imidazol-4-yl)glycerol 3-phosphate + 1-(5'-Phosphoribosyl)-5-amino-4-imidazolecarboxamide + L-Glutamate (R04558, EC 4.3.2.10). Catalysed by imidazole glycerol-phosphate synthase subunit HisF: hisF (GS400_16625).
6) D-erythro-1-(Imidazol-4-yl)glycerol 3-phosphate <=> 3-(Imidazol-4-yl)-2-oxopropyl phosphate. Reaction R03457. No gene is listed for this step.
7) 3-(Imidazol-4-yl)-2-oxopropyl phosphate <=> L-Histidinol phosphate. L-Histidinol phosphate + 2-Oxoglutarate <=> 3-(Imidazol-4-yl)-2-oxopropyl phosphate + L-Glutamate (R03243, EC 2.6.1.9). Catalysed by histidinol-phosphate aminotransferase: GS400_10945.
8) L-Histidinol phosphate <=> L-Histidinol. L-Histidinol phosphate + H2O <=> L-Histidinol + Orthophosphate (R03013, EC 3.1.3.15). Catalysed by histidinol-phosphatase (PHP family): hisJ (GS400_15130).
9) L-Histidinol <=> L-Histidinal. L-Histidinol + NAD+ <=> L-Histidinal + NADH + H+ (R03012, EC 1.1.1.23). Catalysed by histidinol dehydrogenase: hisD (GS400_16640).
10) L-Histidinal <=> L-Histidine. L-Histidinal + H2O + NAD+ <=> L-Histidine + NADH + H+ (R01163, EC 1.1.1.23). Catalysed by histidinol dehydrogenase: hisD.

[Lysine biosynthesis, succinyl-DAP pathway, aspartate => lysine (module M00016, partly present)]
1) L-Aspartate <=> 4-Phospho-L-aspartate. Reaction R00480 (dapG, GS400_13080), as in step 1 of module M00525.
2) 4-Phospho-L-aspartate <=> L-Aspartate 4-semialdehyde. Reaction R02291 (asd), as in step 2 of module M00525.
3) L-Aspartate 4-semialdehyde <=> (2S,4S)-4-Hydroxy-2,3,4,5-tetrahydrodipicolinate. Reaction R10147 (dapA, hpaI), as in step 3 of module M00525.
4) (2S,4S)-4-Hydroxy-2,3,4,5-tetrahydrodipicolinate <=> 2,3,4,5-Tetrahydrodipicolinate. Reaction R04198 (GS400_10870), as in step 4 of module M00525. Alternatively: Reaction R04199 (GS400_10870), as in step 4 of module M00525.
5) 2,3,4,5-Tetrahydrodipicolinate <=> N-Succinyl-2-L-amino-6-oxoheptanedioate. Reaction R04365. No gene is listed for this step.
6) N-Succinyl-2-L-amino-6-oxoheptanedioate <=> N-Succinyl-LL-2,6-diaminoheptanedioate. N-Succinyl-LL-2,6-diaminoheptanedioate + 2-Oxoglutarate <=> N-Succinyl-2-L-amino-6-oxoheptanedioate + L-Glutamate (R04475, EC 2.6.1.17). Catalysed by acetylornithine/N-succinyldiaminopimelate aminotransferase: GS400_10140.
7) N-Succinyl-LL-2,6-diaminoheptanedioate <=> LL-2,6-Diaminoheptanedioate. N-Succinyl-LL-2,6-diaminoheptanedioate + H2O <=> Succinate + LL-2,6-Diaminoheptanedioate (R02734, EC 3.5.1.18). Catalysed by succinyl-diaminopimelate desuccinylase: pepV (GS400_15345).
8) LL-2,6-Diaminoheptanedioate <=> meso-2,6-Diaminoheptanedioate. Reaction R02735 (GS400_07265), as in step 8 of module M00525.
9) meso-2,6-Diaminoheptanedioate <=> L-Lysine. Reaction R00451 (lysA), as in step 9 of module M00525.

[Heme biosynthesis, plants and bacteria, glutamate => heme (module M00121, partly present)]
1) L-Glutamate <=> L-Glutamyl-tRNA(Glu). tRNA(Glu) + L-Glutamate + ATP <=> L-Glutamyl-tRNA(Glu) + Diphosphate + AMP (R05578, EC 6.1.1.24). Catalysed by nondiscriminating glutamyl-tRNA synthetase: GS400_00675.
2) L-Glutamyl-tRNA(Glu) <=> (S)-4-Amino-5-oxopentanoate. Reaction R04109 (GS400_14550), as in step 1 of module M00926.
3) (S)-4-Amino-5-oxopentanoate <=> 5-Aminolevulinate. Reaction R02272 (GS400_03400, GS400_12530, hemL), as in step 2 of module M00926.
4) 5-Aminolevulinate <=> Porphobilinogen. Reaction R00036 (hemB), as in step 3 of module M00926.
5) Porphobilinogen <=> Hydroxymethylbilane. Reaction R00084 (hemC), as in step 4 of module M00926.
6) Hydroxymethylbilane <=> Uroporphyrinogen III. Reaction R03165 (GS400_06030, GS400_14535), as in step 5 of module M00926.
7) Uroporphyrinogen III <=> Coproporphyrinogen III. Reaction R03197 (hemE), as in step 6 of module M00926.
8) Coproporphyrinogen III <=> Protoporphyrinogen IX. Reaction R03220 or R06895. No gene is listed for this step.
9) Protoporphyrinogen IX <=> Protoporphyrin. Protoporphyrinogen IX + 3 Oxygen <=> Protoporphyrin + 3 Hydrogen peroxide (R03222, EC 1.3.3.4). Catalysed by protoporphyrinogen/coproporphyrinogen III oxidase: hemY.
10) Protoporphyrin <=> Heme. Protoporphyrin + Fe2+ <=> Heme + 2 H+ (R00310, EC 4.98.1.1). Catalysed by protoporphyrin/coproporphyrin ferrochelatase: hemH.

[Pimeloyl-ACP biosynthesis, BioC-BioH pathway, malonyl-ACP => pimeloyl-ACP (module M00572, partly present)]
1) Malonyl-[acyl-carrier protein] <=> Malonyl-[acp] methyl ester. Reaction R09543. No gene is listed for this step.
2) Malonyl-[acp] methyl ester <=> 3-Ketoglutaryl-[acp] methyl ester. Malonyl-[acp] methyl ester + Malonyl-[acyl-carrier protein] <=> 3-Ketoglutaryl-[acp] methyl ester + CO2 + Acyl-carrier protein (R10115, EC 2.3.1.179). Catalysed by 3-oxoacyl-[acyl-carrier-protein] synthase II: fabF, GS400_17300.
3) 3-Ketoglutaryl-[acp] methyl ester <=> 3-Hydroxyglutaryl-[acp] methyl ester. 3-Ketoglutaryl-[acp] methyl ester + NADPH + H+ <=> 3-Hydroxyglutaryl-[acp] methyl ester + NADP+ (R10116, EC 1.1.1.100). Catalysed by 3-oxoacyl-[acyl-carrier protein] reductase: GS400_04850, fabG, GS400_09520, GS400_15040.
4) 3-Hydroxyglutaryl-[acp] methyl ester <=> Enoylglutaryl-[acp] methyl ester. 3-Hydroxyglutaryl-[acp] methyl ester <=> Enoylglutaryl-[acp] methyl ester + H2O (R10117, EC 4.2.1.59). Catalysed by 3-hydroxyacyl-[acyl-carrier-protein] dehydratase: fabZ.
5) Enoylglutaryl-[acp] methyl ester <=> Glutaryl-[acp] methyl ester. Enoylglutaryl-[acp] methyl ester + NADPH + H+ <=> Glutaryl-[acp] methyl ester + NADP+ (R10118, EC 1.3.1.10). Catalysed by enoyl-[acyl-carrier protein] reductase I: fabI.
6) Glutaryl-[acp] methyl ester <=> 3-Ketopimeloyl-[acp] methyl ester. Glutaryl-[acp] methyl ester + Malonyl-[acyl-carrier protein] <=> 3-Ketopimeloyl-[acp] methyl ester + CO2 + Acyl-carrier protein (R10119, EC 2.3.1.179). Catalysed by 3-oxoacyl-[acyl-carrier-protein] synthase II: fabF, GS400_17300.
7) 3-Ketopimeloyl-[acp] methyl ester <=> 3-Hydroxypimeloyl-[acp] methyl ester. 3-Ketopimeloyl-[acp] methyl ester + NADPH + H+ <=> 3-Hydroxypimeloyl-[acp] methyl ester + NADP+ (R10120, EC 1.1.1.100). Catalysed by 3-oxoacyl-[acyl-carrier protein] reductase: GS400_04850, fabG, GS400_09520, GS400_15040.
8) 3-Hydroxypimeloyl-[acp] methyl ester <=> Enoylpimeloyl-[acp] methyl ester. 3-Hydroxypimeloyl-[acp] methyl ester <=> Enoylpimeloyl-[acp] methyl ester + H2O (R10121, EC 4.2.1.59). Catalysed by 3-hydroxyacyl-[acyl-carrier-protein] dehydratase: fabZ.
9) Enoylpimeloyl-[acp] methyl ester <=> Pimeloyl-[acyl-carrier protein] methyl ester. Enoylpimeloyl-[acp] methyl ester + NADPH + H+ <=> Pimeloyl-[acyl-carrier protein] methyl ester + NADP+ (R10122, EC 1.3.1.10). Catalysed by enoyl-[acyl-carrier protein] reductase I: fabI.
10) Pimeloyl-[acyl-carrier protein] methyl ester <=> Pimeloyl-[acyl-carrier protein]. Reaction R09725. No gene is listed for this step.

[Leucine degradation, leucine => acetoacetate + acetyl-CoA (module M00036, partly present)]
1) L-Leucine <=> 4-Methyl-2-oxopentanoate. L-Leucine + 2-Oxoglutarate <=> 4-Methyl-2-oxopentanoate + L-Glutamate (R01090, EC 2.6.1.42). Catalysed by branched-chain amino acid aminotransferase: GS400_06555.
2) 4-Methyl-2-oxopentanoate + Enzyme N6-(lipoyl)lysine => [Dihydrolipoyllysine-residue (2-methylpropanoyl)transferase] S-(3-methylbutanoyl)dihydrolipoyllysine. 4-Methyl-2-oxopentanoate + Thiamin diphosphate <=> 3-Methyl-1-hydroxybutyl-ThPP + CO2 (R07601, EC 1.2.4.4). Catalysed by 2-oxoisovalerate dehydrogenase E1 component subunit alpha: pdhA (GS400_11780), GS400_13035; 2-oxoisovalerate dehydrogenase E1 component subunit beta: GS400_11775, GS400_13030. Then: 3-Methyl-1-hydroxybutyl-ThPP + Enzyme N6-(lipoyl)lysine <=> [Dihydrolipoyllysine-residue (2-methylpropanoyl)transferase] S-(3-methylbutanoyl)dihydrolipoyllysine + Thiamin diphosphate (R07602, EC 1.2.4.4). Catalysed by 2-oxoisovalerate dehydrogenase E1 component subunit alpha: pdhA, GS400_13035; 2-oxoisovalerate dehydrogenase E1 component subunit beta: GS400_11775, GS400_13030.
3) [Dihydrolipoyllysine-residue (2-methylpropanoyl)transferase] S-(3-methylbutanoyl)dihydrolipoyllysine <=> 3-Methylbutanoyl-CoA + Enzyme N6-(dihydrolipoyl)lysine. 3-Methylbutanoyl-CoA + Enzyme N6-(dihydrolipoyl)lysine <=> CoA + [Dihydrolipoyllysine-residue (2-methylpropanoyl)transferase] S-(3-methylbutanoyl)dihydrolipoyllysine (R04097, EC 2.3.1.168). Catalysed by 2-oxoisovalerate dehydrogenase E2 component (dihydrolipoyl transacylase): GS400_11770, GS400_13025.
4) Enzyme N6-(dihydrolipoyl)lysine <=> Enzyme N6-(lipoyl)lysine. Reaction R07618 (lpdA), as in step 6 of module M00009.
5) From the product of step 3: 3-Methylbutanoyl-CoA <=> 3-Methylcrotonyl-CoA. 3-Methylbutanoyl-CoA + FAD <=> 3-Methylcrotonyl-CoA + FADH2 (R04095, EC 1.3.8.7). Catalysed by acyl-CoA dehydrogenase: GS400_04245.
6) 3-Methylcrotonyl-CoA <=> 3-Methylglutaconyl-CoA. Reaction R04138. No gene is listed for this step.
7) 3-Methylglutaconyl-CoA <=> (S)-3-Hydroxy-3-methylglutaryl-CoA. Reaction R02085. No gene is listed for this step.
8) (S)-3-Hydroxy-3-methylglutaryl-CoA <=> Acetoacetate. (S)-3-Hydroxy-3-methylglutaryl-CoA <=> Acetyl-CoA + Acetoacetate (R01360, EC 4.1.3.4). Catalysed by hydroxymethylglutaryl-CoA lyase: GS400_09930.

[Methionine biosynthesis, aspartate => homoserine => methionine (module M00017, partly present)]
1) L-Aspartate <=> 4-Phospho-L-aspartate. Reaction R00480 (dapG, GS400_13080), as in step 1 of module M00525.
2) 4-Phospho-L-aspartate <=> L-Aspartate 4-semialdehyde. Reaction R02291 (asd), as in step 2 of module M00525.
3) L-Aspartate 4-semialdehyde <=> L-Homoserine. Reaction R01773 (GS400_12590), as in step 3 of module M00018. Alternatively: Reaction R01775 (GS400_12590), as in step 3 of module M00018.
4) L-Homoserine <=> O-Succinyl-L-homoserine. Succinyl-CoA + L-Homoserine <=> CoA + O-Succinyl-L-homoserine (R01777, EC 2.3.1.46). Catalysed by homoserine O-succinyltransferase/O-acetyltransferase: metA (GS400_06490).
5) O-Succinyl-L-homoserine <=> L-Cystathionine. Reaction R03260. No gene is listed for this step.
6) From the product of step 3: L-Homoserine <=> O-Phospho-L-homoserine. Reaction R01771 (thrB), as in step 4 of module M00018.
7) O-Phospho-L-homoserine <=> L-Cystathionine. Reaction R13363. No gene is listed for this step.
